Cardiolipin Biosynthesis CL(20:4(5Z,8Z,11Z,14Z)/18:1(9Z)/22:6(4Z,7Z,10Z,13Z,16Z,19Z)/18:0) (SMP0700096)

Organism: Rattus norvegicus
Category: Metabolite Pathway / Metabolic

Description:
Cardiolipin (CL) is an important component of the inner mitochondrial membrane where it constitutes about 20% of the total lipid composition. It is essential for the optimal function of numerous enzymes that are involved in mitochondrial energy metabolism (Wikipedia). Cardiolipin biosynthesis occurs mainly in the mitochondria, but there also exists an alternative synthesis route for CDP-diacylglycerol that takes place in the endoplasmic reticulum. This second route may supplement this pathway. All membrane-localized enzymes are coloured dark green in the image. First, dihydroxyacetone phosphate (or glycerone phosphate) from glycolysis is used by the cytosolic enzyme glycerol-3-phosphate dehydrogenase [NAD(+)] to synthesize sn-glycerol 3-phosphate. Second, the mitochondrial outer membrane enzyme glycerol-3-phosphate acyltransferase esterifies an acyl-group to the sn-1 position of sn-glycerol 3-phosphate to form 1-acyl-sn-glycerol 3-phosphate (lysophosphatidic acid or LPA). Third, the enzyme 1-acyl-sn-glycerol-3-phosphate acyltransferase converts LPA into phosphatidic acid (PA or 1,2-diacyl-sn-glycerol 3-phosphate) by esterifying an acyl-group to the sn-2 position of the glycerol backbone. PA is then transferred to the inner mitochondrial membrane to continue cardiolipin synthesis. Fourth, magnesium-dependent phosphatidate cytidylyltransferase catalyzes the conversion of PA into CDP-diacylglycerol. Fifth, CDP-diacylglycerol--glycerol-3-phosphate 3-phosphatidyltransferase synthesizes phosphatidylglycerophosphate (PGP). Sixth, phosphatidylglycerophosphatase and protein-tyrosine phosphatase dephosphorylates PGP to form phosphatidylglycerol (PG). Last, cardiolipin synthase catalyzes the synthesis of cardiolipin by transferring a phosphatidyl group from a second CDP-diacylglycerol to PG. It requires a divalent metal cation cofactor.

References:
PMID 15057822, PMID 22673903, PMID 15489334, PMID 15632090